Pathway: Mismatch repair - Rickettsia rickettsii Hauke
KEGG pathway rrh03430
Organism: Rickettsia rickettsii Hauke (Prokaryotes > Bacteria > Alphaproteobacteria > Rickettsia)
The steps and any description are KEGG's general ones. This genome's genes are matched to them by orthology.
Class: Genetic Information Processing > Replication and repair

Genes:
- RPM_02250: DNA mismatch repair protein MutS [K03555]
- mutL (RPM_07495): DNA mismatch repair protein [K03572]
- RPM_03500: DNA helicase II [K03657; EC 5.6.2.4]
- xseA (RPM_05685): exodeoxyribonuclease VII large subunit [K03601; EC 3.1.11.6]
- RPM_02660: exodeoxyribonuclease VII small subunit [K03602; EC 3.1.11.6]
- RPM_03905: single-stranded-DNA-specific exonuclease RecJ [K07462; EC 3.1.-.-]
- RPM_07135: single-stranded DNA-binding protein [K03111]
- dnaE (RPM_06650): DNA polymerase III subunit alpha [K02337; EC 2.7.7.7]
- RPM_03255: DNA polymerase III subunit beta [K02338; EC 2.7.7.7]
- RPM_07330: DNA polymerase III subunits gamma and tau [K02343; EC 2.7.7.7]
- holA (RPM_01350): DNA polymerase III subunit delta [K02340; EC 2.7.7.7]
- RPM_01205: DNA polymerase III subunit delta' [K02341; EC 2.7.7.7]
- RPM_06195: DNA polymerase III subunit epsilon [K02342; EC 2.7.7.7]
- RPM_07415: DNA polymerase III subunit chi [K02339; EC 2.7.7.7]
- ligA (RPM_06120): NAD-dependent DNA ligase LigA [K01972; EC 6.5.1.2]
